MegaModel for ASV00033 from 4 GCFs (ModelSEED/ProjectNotebooks): Pyruvate metabolism
Organism: Bifidobacterium adolescentis ATCC 15703
8 reactions and 8 genes.
The model file names no subsystems; reactions are grouped by the subsystem or pathway that their identifiers have in BiGG, VMH, KEGG or MetaCyc, so a group may be only a fragment of its pathway.

1. acetate kinase (ACKr), EC 2.7.2.1
   Acetate + ATP <-> Acetyl phosphate + ADP  (cytosol)
   Genes: 367928.17.peg.737

2. phosphotransacetylase (PTAr), EC 2.3.1.8
   Acetyl-CoA + hydrogenphosphate <-> Acetyl phosphate + Coenzyme A  (cytosol)
   Genes: 367928.17.peg.736

3. 2-Oxogluterate synthase (AKGS), EC 1.2.4.2, 1.8.1.4, 2.3.1.61
   Succinyl-CoA + Carbon dioxide + Nicotinamide adenine dinucleotide - reduced -> 2-Oxoglutarate + Coenzyme A + Nicotinamide adenine dinucleotide  (cytosol)
   Genes: 367928.6.peg.1024

4. alcohol dehydrogenase (ethanol) (ALCD2x), EC 1.1.1.1, 1.1.1.71
   Ethanol + Nicotinamide adenine dinucleotide <-> Acetaldehyde + proton + Nicotinamide adenine dinucleotide - reduced  (cytosol)
   Genes: 367928.17.peg.346

5. acetaldehyde dehydrogenase (acetylating) (ACALD), EC 1.2.1.10
   Acetaldehyde + Nicotinamide adenine dinucleotide + Coenzyme A <-> Nicotinamide adenine dinucleotide - reduced + Acetyl-CoA + proton  (cytosol)
   Genes: 367928.17.peg.346

6. Acetyl-CoA:carbon-dioxide ligase (ADP-forming) (ACCOACL), EC 6.4.1.2
   Carboxybiotin-carboxyl-carrier protein + Acetyl-CoA -> Holocarboxylase (biotin covalent bound to Lys residue of apoC) + Malonyl-CoA  (cytosol)
   Genes: 367928.17.peg.277 and 367928.17.peg.277

7. L-Lactate dehydrogenase, irreversible (L_LACD)
   2 Ferricytochrome c + L-lactate -> 2 Ferrocytochrome C + 2 proton + Pyruvate  (cytosol)
   Genes: 367928.17.peg.1204

8. pyruvate formate lyase (PFL), EC 2.3.1.54
   Coenzyme A + Pyruvate -> Acetyl-CoA + Formate  (cytosol)
   Genes: 367928.17.peg.1076 or 367928.17.peg.1075